Murein Recycling in an organism or community that the file does not name
Subsystem of SRR9219969.asm1 (Gibbons-Lab/2021_microbiome_course_data), a genome-scale metabolic model of an organism or community that the file does not name. It holds 38 reactions and 46 genes.
The model file names no subsystems; reactions are grouped by the subsystem or pathway that their identifiers have in BiGG, VMH, KEGG or MetaCyc, so a group may be only a fragment of its pathway.

1. D-alanine-D-alanine dipeptidase, EC 3.4.13.22
   D-Alanyl-D-alanine + H2O → 2 D-Alanine  (cytosol)
   Genes: k141_125_12 or k141_23_13
   Rhea 20661, 20662; KEGG R07651; MetaNetX MNXR95675

2. Murein D,D-endopeptidase (murein3px4p) (periplasm)
   H2O + Two disacharide linked murein units, tripeptide crosslinked tetrapeptide (A2pm->D-ala) (middle of chain) → Two linked disacharide tetrapeptide and tripeptide murein units (uncrosslinked, middle of chain)  (periplasm)
   Genes: k141_106_76 or k141_125_18 or k141_154_209 or k141_167_41 or k141_61_129 or k141_61_82 or k141_95_60
   MetaNetX MNXR101435

3. Murein lytic transglycosylase (murein4p3p) (periplasm)
   Two linked disacharide tetrapeptide and tripeptide murein units (uncrosslinked, middle of chain) → N-Acetyl-D-glucosamine(anhydrous)N-Acetylmuramyl-tripeptide + N-Acetyl-D-glucosamine(anhydrous)N-Acetylmuramyl-tetrapeptide  (periplasm)
   Genes: k141_130_17 or k141_151_5 or k141_174_10 or k141_17_56 or k141_47_155 or k141_47_42 or k141_48_145 or k141_71_6
   MetaNetX MNXR143246

4. N-Acetyl-D-glucosamine(anhydrous)N-Acetylmuramyl-tripeptide amidase (periplasm)
   N-Acetyl-D-glucosamine(anhydrous)N-Acetylmuramyl-tripeptide + H2O → L-alanine-D-glutamate-meso-2,6-diaminoheptanedioate + N-Acetyl-D-glucosamine(anhydrous)N-Acetylmuramic acid  (periplasm)
   Genes: k141_106_161 or k141_165_33 or k141_47_156 or k141_57_64
   MetaNetX MNXR95543

5. Tripeptide (LalaDgluMdap) transport via ABC system (periplasm)
   L-alanine-D-glutamate-meso-2,6-diaminoheptanedioate [periplasm] + ATP [cytosol] + H2O [cytosol] → L-alanine-D-glutamate-meso-2,6-diaminoheptanedioate [cytosol] + ADP [cytosol] + H+ [cytosol] + Phosphate [cytosol]
   Genes: k141_61_131 or k141_61_132 or k141_61_133 or k141_61_134 or (k141_61_131 and k141_61_132 and k141_61_133 and k141_61_134) or (k141_117_19 and k141_174_65 and k141_174_66 and k141_174_67 and k141_174_68) or (k141_174_64 and k141_174_65 and k141_174_66 and k141_174_67 and k141_174_68)
   MetaNetX MNXR94970

6. L-alanyl-gamma-D-glutamyl-meso-diaminopimelate hydrolase
   L-alanine-D-glutamate-meso-2,6-diaminoheptanedioate + H2O → Meso-2,6-Diaminoheptanedioate + L-alanine-D-glutamate  (cytosol)
   Genes: k141_117_23
   MetaNetX MNXR101002

7. L-alanyl-gamma-glutamate epimerase, EC 5.1.1.20
   L-alanine-D-glutamate ⇌ L-alanine-L-glutamate  (cytosol)
   Genes: k141_117_24
   Rhea 28394, 28395; KEGG R10938; MetaNetX MNXR95690

8. L-alanyl-gamma-L-glutamate peptidase, EC 3.4.13.18
   L-alanine-L-glutamate + H2O → L-Alanine + L-Glutamate  (cytosol)
   Genes: k141_165_121 or k141_36_101 or k141_57_2
   Rhea 29335, 29336; MetaNetX MNXR101011

9. UDP-N-acetylmuramate:L-alanyl-gamma-D-glutamyl-meso-diaminopimelate ligase
   L-alanine-D-glutamate-meso-2,6-diaminoheptanedioate + ATP + UDP-N-acetylmuramate → ADP + H+ + Phosphate + UDP-N-acetylmuramoyl-L-alanyl-D-gamma-glutamyl-meso-2,6-diaminopimelate  (cytosol)
   Genes: k141_165_95
   MetaNetX MNXR143440

10. GlcNAc-anhMurNAc transport in via proton symport (periplasm)
   N-Acetyl-D-glucosamine(anhydrous)N-Acetylmuramic acid [periplasm] + H+ [periplasm] → N-Acetyl-D-glucosamine(anhydrous)N-Acetylmuramic acid [cytosol] + H+ [cytosol]
   Genes: k141_135_46
   MetaNetX MNXR95555

11. N-Acetyl-D-glucosamine(anhydrous)N-Acetylmuramyl beta -1,4-N-acetylglucosaminidase
   N-Acetyl-D-glucosamine(anhydrous)N-Acetylmuramic acid + H2O → N-Acetyl-D-glucosamine + 1,6-anhydrous-N-Acetylmuramate  (cytosol)
   Genes: k141_135_11 or k141_17_46
   MetaNetX MNXR95550

12. N-acetylglucosamine kinase, EC 2.7.1.59
   N-Acetyl-D-glucosamine + ATP → N-Acetyl-D-glucosamine 6-phosphate + ADP + H+  (cytosol)
   Genes: k141_17_34
   Rhea 17417, 17418; KEGG R01201; MetaNetX MNXR95249

13. 1,6-anhydrous-N-Acetylmuramate kinase
   1,6-anhydrous-N-Acetylmuramate + ATP + H2O → N-acetylmuramate 6-phosphate + ADP + H+  (cytosol)
   Genes: k141_95_75
   MetaNetX MNXR95840

14. GlcNAc-anhMurNAc tripeptide transport in via proton symport (periplasm)
   N-Acetyl-D-glucosamine(anhydrous)N-Acetylmuramyl-tripeptide [periplasm] + H+ [periplasm] → N-Acetyl-D-glucosamine(anhydrous)N-Acetylmuramyl-tripeptide [cytosol] + H+ [cytosol]
   Genes: k141_135_46
   MetaNetX MNXR95545

15. N-Acetyl-D-glucosamine(anhydrous)N-Acetylmuramyl-tripeptide amidase
   N-Acetyl-D-glucosamine(anhydrous)N-Acetylmuramyl-tripeptide + H2O → L-alanine-D-glutamate-meso-2,6-diaminoheptanedioate + N-Acetyl-D-glucosamine(anhydrous)N-Acetylmuramic acid  (cytosol)
   Genes: k141_47_156 or k141_48_31
   MetaNetX MNXR95543

16. N-Acetyl-D-glucosamine(anhydrous)N-Acetylmuramyl-tripeptide beta -1,4-N-acetylglucosaminidase
   N-Acetyl-D-glucosamine(anhydrous)N-Acetylmuramyl-tripeptide + H2O → N-Acetyl-D-glucosamine + 1,6-anhydrous-N-Acetylmuramyl-tripeptide  (cytosol)
   Genes: k141_135_11 or k141_17_46
   MetaNetX MNXR95544

17. Anhydrous-N-Acetylmuramyl-tripeptide amidase
   1,6-anhydrous-N-Acetylmuramyl-tripeptide + H2O → L-alanine-D-glutamate-meso-2,6-diaminoheptanedioate + 1,6-anhydrous-N-Acetylmuramate  (cytosol)
   Genes: k141_47_156 or k141_48_31
   MetaNetX MNXR95792

18. N-Acetyl-D-glucosamine(anhydrous)N-Acetylmuramyl-tetrapeptide amidase (periplasm)
   N-Acetyl-D-glucosamine(anhydrous)N-Acetylmuramyl-tetrapeptide + H2O → L-alanine-D-glutamate-meso-2,6-diaminoheptanedioate-D-alanine + N-Acetyl-D-glucosamine(anhydrous)N-Acetylmuramic acid  (periplasm)
   Genes: k141_106_161 or k141_165_33 or k141_47_156 or k141_57_64
   MetaNetX MNXR95546

19. Tetrapeptide L,D-carboxypeptidase (periplasm)
   L-alanine-D-glutamate-meso-2,6-diaminoheptanedioate-D-alanine + H2O → L-alanine-D-glutamate-meso-2,6-diaminoheptanedioate + D-Alanine  (periplasm)
   Genes: k141_61_129
   MetaNetX MNXR95049

20. Tetrapeptide (LalaDgluMdapDala) transport via ABC system (periplasm)
   L-alanine-D-glutamate-meso-2,6-diaminoheptanedioate-D-alanine [periplasm] + ATP [cytosol] + H2O [cytosol] → L-alanine-D-glutamate-meso-2,6-diaminoheptanedioate-D-alanine [cytosol] + ADP [cytosol] + H+ [cytosol] + Phosphate [cytosol]
   Genes: k141_61_131 or k141_61_132 or k141_61_133 or k141_61_134 or (k141_174_65 and k141_174_66 and k141_174_67 and k141_174_68) or (k141_61_131 and k141_61_132 and k141_61_133 and k141_61_134) or (k141_174_64 and k141_174_65 and k141_174_66 and k141_174_67 and k141_174_68)
   MetaNetX MNXR95050

21. Tetrapeptide L,D-carboxypeptidase
   L-alanine-D-glutamate-meso-2,6-diaminoheptanedioate-D-alanine + H2O → L-alanine-D-glutamate-meso-2,6-diaminoheptanedioate + D-Alanine  (cytosol)
   Genes: k141_174_9
   MetaNetX MNXR95049

22. UDP-N-acetylmuramate:L-alanyl-gamma-D-glutamyl-meso-diaminopimelate-D-alanine ligase
   L-alanine-D-glutamate-meso-2,6-diaminoheptanedioate-D-alanine + ATP + UDP-N-acetylmuramate → ADP + H+ + Phosphate + UDP-N-acetylmuramoyl-L-alanyl-D-gamma-glutamyl-meso-2,6-diaminopimelate-D-alanine  (cytosol)
   Genes: k141_165_95
   MetaNetX MNXR143441

23. UDP-N-acetylmuramoyl-L-alanyl-D-gamma-glutamyl-meso-2,6-diaminopimelate-D-alanine L,D-carboxypeptidase
   H2O + UDP-N-acetylmuramoyl-L-alanyl-D-gamma-glutamyl-meso-2,6-diaminopimelate-D-alanine → D-Alanine + UDP-N-acetylmuramoyl-L-alanyl-D-gamma-glutamyl-meso-2,6-diaminopimelate  (cytosol)
   Genes: k141_174_9
   MetaNetX MNXR105116

24. N-Acetyl-D-glucosamine(anhydrous)N-Acetylmuramyl-tetrapeptide L,D-carboxypeptidase (periplasmic)
   N-Acetyl-D-glucosamine(anhydrous)N-Acetylmuramyl-tetrapeptide + H2O → D-Alanine + N-Acetyl-D-glucosamine(anhydrous)N-Acetylmuramyl-tripeptide  (periplasm)
   Genes: k141_61_129
   MetaNetX MNXR95547

25. GlcNAc-anhMurNAc tetrapeptide transport in via proton symport (periplasm)
   N-Acetyl-D-glucosamine(anhydrous)N-Acetylmuramyl-tetrapeptide [periplasm] + H+ [periplasm] → N-Acetyl-D-glucosamine(anhydrous)N-Acetylmuramyl-tetrapeptide [cytosol] + H+ [cytosol]
   Genes: k141_135_46
   MetaNetX MNXR95549

26. N-Acetyl-D-glucosamine(anhydrous)N-Acetylmuramyl-tetrapeptide amidase
   N-Acetyl-D-glucosamine(anhydrous)N-Acetylmuramyl-tetrapeptide + H2O → L-alanine-D-glutamate-meso-2,6-diaminoheptanedioate-D-alanine + N-Acetyl-D-glucosamine(anhydrous)N-Acetylmuramic acid  (cytosol)
   Genes: k141_47_156 or k141_48_31
   MetaNetX MNXR95546

27. N-Acetyl-D-glucosamine(anhydrous)N-Acetylmuramyl-tetrapeptide L,D-carboxypeptidase
   N-Acetyl-D-glucosamine(anhydrous)N-Acetylmuramyl-tetrapeptide + H2O → D-Alanine + N-Acetyl-D-glucosamine(anhydrous)N-Acetylmuramyl-tripeptide  (cytosol)
   Genes: k141_174_9
   MetaNetX MNXR95547

28. N-Acetyl-D-glucosamine(anhydrous)N-Acetylmuramyl-tetrapeptide beta -1,4-N-acetylglucosaminidase
   N-Acetyl-D-glucosamine(anhydrous)N-Acetylmuramyl-tetrapeptide + H2O → N-Acetyl-D-glucosamine + 1,6-anhydrous-N-Acetylmuramyl-tetrapeptide  (cytosol)
   Genes: k141_135_11 or k141_17_46
   MetaNetX MNXR95548

29. Anhydrous-N-Acetylmuramyl-tetrapeptide amidase
   1,6-anhydrous-N-Acetylmuramyl-tetrapeptide + H2O → L-alanine-D-glutamate-meso-2,6-diaminoheptanedioate-D-alanine + 1,6-anhydrous-N-Acetylmuramate  (cytosol)
   Genes: k141_47_156 or k141_48_31
   MetaNetX MNXR95793

30. Anhydrous-N-Acetylmuramyl-tetrapeptide L,D-carboxypeptidase
   1,6-anhydrous-N-Acetylmuramyl-tetrapeptide + H2O → D-Alanine + 1,6-anhydrous-N-Acetylmuramyl-tripeptide  (cytosol)
   Genes: k141_174_9
   MetaNetX MNXR95794

31. Murein D,D-endopeptidase (murein5px4p) (periplasm)
   H2O + Two disacharide linked murein units, pentapeptide crosslinked tetrapeptide (A2pm->D-ala) (middle of chain) → Two linked disacharide pentapeptide and tetrapeptide murein units (uncrosslinked, middle of chain)  (periplasm)
   Genes: k141_106_76 or k141_125_18 or k141_154_209 or k141_167_41 or k141_61_129 or k141_61_82 or k141_95_60
   MetaNetX MNXR101436

32. Murein D,D-endopeptidase (murein4px4px4p) (periplasm)
   H2O + Three disacharide linked murein units (tetrapeptide crosslinked tetrapeptide (A2pm->D-ala) & tetrapeptide corsslinked tetrapeptide (A2pm->D-ala)) (middle of chain) → Three disacharide linked murein units (tetrapeptide crosslinked tetrapeptide (A2pm->D-ala), one uncrosslinked tetrapaptide) (middle of chain)  (periplasm)
   Genes: k141_106_76 or k141_125_18 or k141_154_209 or k141_167_41 or k141_61_129 or k141_61_82 or k141_95_60
   MetaNetX MNXR143211

33. Murein lytic transglycosylase (murein4px4p4p) (periplasm)
   Three disacharide linked murein units (tetrapeptide crosslinked tetrapeptide (A2pm->D-ala), one uncrosslinked tetrapaptide) (middle of chain) → N-Acetyl-D-glucosamine(anhydrous)N-Acetylmuramyl-tetrapeptide + Two disacharide linked murein units, tetrapeptide corsslinked tetrapeptide (A2pm->D-ala) (middle of chain)  (periplasm)
   Genes: k141_130_17 or k141_151_5 or k141_174_10 or k141_17_56 or k141_47_155 or k141_47_42 or k141_48_145 or k141_71_6
   MetaNetX MNXR143248

34. Murein D,D-endopeptidase (murein4px4p) (periplasm)
   H2O + Two disacharide linked murein units, tetrapeptide corsslinked tetrapeptide (A2pm->D-ala) (middle of chain) → Two linked disacharide tetrapeptide murein units (uncrosslinked, middle of chain)  (periplasm)
   Genes: k141_106_76 or k141_125_18 or k141_154_209 or k141_167_41 or k141_61_129 or k141_61_82 or k141_95_60
   MetaNetX MNXR143210

35. Murein lytic transglycosylase (murein4p4p) (periplasm)
   Two linked disacharide tetrapeptide murein units (uncrosslinked, middle of chain) → 2 N-Acetyl-D-glucosamine(anhydrous)N-Acetylmuramyl-tetrapeptide  (periplasm)
   Genes: k141_130_17 or k141_151_5 or k141_174_10 or k141_17_56 or k141_47_155 or k141_47_42 or k141_48_145 or k141_71_6
   MetaNetX MNXR143245

36. Murein L,D-endopeptidase (murein3px3p) (periplasm)
   H2O + Two disacharide linked murein units, tripeptide crosslinked tripeptide (A2pm->A2pm) (middle of chain) → Two linked disacharide tripeptide murein units (uncrosslinked, middle of chain)  (periplasm)
   Genes: k141_106_213 or k141_106_76 or k141_167_134 or k141_167_41
   MetaNetX MNXR143242

37. Murein lytic transglycosylase (murein3p3p) (periplasm)
   Two linked disacharide tripeptide murein units (uncrosslinked, middle of chain) → 2 N-Acetyl-D-glucosamine(anhydrous)N-Acetylmuramyl-tripeptide  (periplasm)
   Genes: k141_130_17 or k141_151_5 or k141_174_10 or k141_17_56 or k141_47_155 or k141_47_42 or k141_48_145 or k141_71_6
   MetaNetX MNXR143247

38. Murein L,D-endopeptidase (murein5px3p) (periplasm)
   H2O + Two disacharide linked murein units, pentapeptide corsslinked tripeptide (A2pm->A2pm) (middle of chain) → Two linked disacharide pentapeptide and tripeptide murein units (uncrosslinked, middle of chain)  (periplasm)
   Genes: k141_106_213 or k141_106_76 or k141_167_134 or k141_167_41
   MetaNetX MNXR143243